K. phaffi model iMT1026 Near - zero (bcoltman/Kphaffii_NearZero): Reactions with no subsystem (part 1 of 3)
Organism: Komagataella phaffii GS115
164 reactions and 15 genes.

- Acetyl-CoA + Ethanol -> CoA + ethylacetate in the cytosol. Acetyl-CoA:alcohol O-acetyltransferase (EC 2.3.1.84), no gene assigned.
- Acetyl-CoA + 2-methyl-1-butanol -> CoA + 2-methylbutyl acetate in the cytosol. Alcohol Acetyltransferase (2-methylbutanol), no gene assigned.
- Acetyl-CoA + 2-Phenylethanol -> CoA + Phenethyl acetate in the cytosol. Alcohol Acetyltransferase (Phenylethanol alcohol), no gene assigned.
- Acetyl-CoA + Isoamyl alcohol -> CoA + Isoamyl acetate in the cytosol. Isoamyl acetate-hydrolyzing esterase, no gene assigned.
- Acetyl-CoA + Isobutyl alcohol -> CoA + isobutyl acetate in the cytosol. Isobutyl acetate-hydrolyzing esterase, no gene assigned.
- H2O + Pectin -> D-Galacturonate in the extracellular space. Pectin hydrolase, no gene assigned.
- H2O2 + Reduced thioredoxin -> 2 H2O + Oxidized thioredoxin in the cytosol. hydrogen peroxide reductase (thioredoxin) (EC 1.11.1.15, 1.11.1.16), encoded by PAS_chr2-2_0220 or PAS_chr4_0284.
- S-Adenosyl-L-methionine + trans-Aconitate -> S-Adenosyl-L-homocysteine + E-3-carboxyl-2-pentenedioate 5-methyl ester in the cytosol. trans-aconitate 3-methyltransferase (EC 2.1.1.145), encoded by PAS_chr3_0330.
- H2O + 2-Deoxy-D-glucose 6-phosphate -> Phosphate + 2-Deoxy-D-glucose in the cytosol. 2-deoxyglucose-6-phosphatase (EC 3.1.3.68), encoded by PAS_chr2-1_0016.
- H2O2 + Reduced thioredoxin <-> 2 H2O + Oxidized thioredoxin in the mitochondria. hydrogen peroxide reductase (thioredoxin), mitochondrial (EC 1.11.1.15, 1.11.1.16), encoded by PAS_chr4_0284 or PAS_chr3_0906.
- Reduced thioredoxin + H2O2 -> 2 H2O + Oxidized thioredoxin in the nucleus. Thioredoxin, nuclear, irreversible (EC 1.11.1.15, 1.11.1.16), encoded by PAS_chr4_0284 or PAS_chr1-1_0155.
- H2O2 + Reduced thioredoxin <-> 2 H2O + Oxidized thioredoxin in the peroxisome. hydrogen peroxide reductase (thioredoxin), peroxisomal (EC 1.11.1.15, 1.11.1.16), encoded by PAS_chr4_0284 or PAS_chr1-4_0659.
- Ubiquinone-6 + Reduced electron-transferring flavoprotein <-> Ubiquinol-6 + Electron-transferring flavoprotein in the mitochondria. Electron transfer flavoprotein-ubiquinone oxidoreductase (EC 1.5.5.1), encoded by PAS_chr1-4_0058.
- 4 H+ + Oxygen + 4 Fe2+ -> 2 H2O + 4 Fe3+ in the cytosol. L-ascorbate:oxygen oxidoreductase (EC 1.16.3.1), encoded by PAS_chr2-1_0787 or Q9C1Z1_PICPA.
- H+ + 2 Reduced ferredoxin + NADP <-> 2 Oxidized ferredoxin + NADPH in the cytosol. frdo (EC 1.18.1.2), encoded by PAS_chr3_0058.
- 2 Oxygen + NADH + 2 Nitric oxide <-> H+ + NAD+ + 2 Nitrate in the cytosol. nitric oxide dioxygenase (EC 1.14.12.17), encoded by PAS_chr1-4_0188.
- H2O + NAD+ + Hypotaurine -> H+ + NADH + Taurine in the cytosol. hypotaurine:NAD+ oxidoreductase (EC 1.8.1.3), no gene assigned.
- NAD+ + 3-Oxo-5alpha-steroid <-> H+ + NADH + 3-Oxo-delta4-steroid in the cytosol. 3-Oxo-5alpha-steroid:(acceptor) delta4-oxidoreductase (EC 1.3.99.5), encoded by PAS_chr1-4_0673.
- H2O + 4-Nitrophenyl phosphate -> H+ + Phosphate + 4-Nitrophenol in the cytosol. 4-Nitrophenyl phosphate phosphohydrolase (EC 3.1.3.41), encoded by PAS_chr2-2_0034.
- H+ + Sulfite + Mercaptopyruvate -> Pyruvate + Thiosulfate in the cytosol. 3-Mercaptopyruvate:cyanide sulfurtransferase (EC 2.8.1.2), encoded by PAS_chr2-1_0698.
- 0.425347 L-Valine + 0.207616 L-Tyrosine + 0.207616 L-Tryptophan + 0.51913 L-Threonine + 0.619281 L-Serine + 0.403571 L-Proline + 0.267643 L-Phenylalanine + 0.118944 L-Methionine + 0.599339 Glycine + 0.528208 L-Lysine + 0.338042 L-Isoleucine + 0.172952 L-Histidine + 0.744927 L-Glutamine + 0.744927 L-Glutamate + 0.111908 L-Cysteine + 0.415194 L-Aspartate + 0.415194 L-Asparagine + 0.672725 L-Arginine + 0.59573 L-Leucine + 0.704524 L-Alanine -> Protein in the cytosol. Derived Protein composition time=0.0 mmol/g protein, no gene assigned. Closed in the default model.
- 0.603589 Carbohydrates + 0.00799529 DNA + 0.0200862 Lipids + 0.324537 Protein + 0.0437926 RNA + 108 ATP + 108 H2O + Cofactors and small molecules -> 108 H+ + 108 Phosphate + 108 ADP + Biomass in the cytosol. Derived Biomass composition time=0.0. Macros g_gcdw, others mmol_gcdw, no gene assigned. Closed in the default model.
- 0.639047 Carbohydrates + 0.00449026 DNA + 0.0175982 Lipids + 0.295052 Protein + 0.0438129 RNA + 108 ATP + 108 H2O + Cofactors and small molecules -> 108 H+ + 108 Phosphate + 108 ADP + Biomass in the cytosol. Derived Biomass composition time=0.9. Macros g_gcdw, others mmol_gcdw, no gene assigned. Closed in the default model.
- 0.635567 Carbohydrates + 0.00429505 DNA + 0.0193682 Lipids + 0.297744 Protein + 0.0430254 RNA + 108 ATP + 108 H2O + Cofactors and small molecules -> 108 H+ + 108 Phosphate + 108 ADP + Biomass in the cytosol. Derived Biomass composition time=1.9. Macros g_gcdw, others mmol_gcdw, no gene assigned. Closed in the default model.
- 0.6222 Carbohydrates + 0.00345402 DNA + 0.0285155 Lipids + 0.307097 Protein + 0.0387337 RNA + 108 ATP + 108 H2O + Cofactors and small molecules -> 108 H+ + 108 Phosphate + 108 ADP + Biomass in the cytosol. Derived Biomass composition time=5.9. Macros g_gcdw, others mmol_gcdw, no gene assigned. Closed in the default model.
- 0.615788 Carbohydrates + 0.00305263 DNA + 0.0342175 Lipids + 0.310712 Protein + 0.03623 RNA + 108 ATP + 108 H2O + Cofactors and small molecules -> 108 H+ + 108 Phosphate + 108 ADP + Biomass in the cytosol. Derived Biomass composition time=7.9. Macros g_gcdw, others mmol_gcdw, no gene assigned. Closed in the default model.
- 0.609353 Carbohydrates + 0.00268441 DNA + 0.0406478 Lipids + 0.313635 Protein + 0.0336795 RNA + 108 ATP + 108 H2O + Cofactors and small molecules -> 108 H+ + 108 Phosphate + 108 ADP + Biomass in the cytosol. Derived Biomass composition time=9.9. Macros g_gcdw, others mmol_gcdw, no gene assigned. Closed in the default model.
- 0.614132 Carbohydrates + 0.00193486 DNA + 0.0540026 Lipids + 0.302771 Protein + 0.0271593 RNA + 108 ATP + 108 H2O + Cofactors and small molecules -> 108 H+ + 108 Phosphate + 108 ADP + Biomass in the cytosol. Derived Biomass composition time=13.9. Macros g_gcdw, others mmol_gcdw, no gene assigned. Closed in the default model.
- 0.623844 Carbohydrates + 0.00146512 DNA + 0.0646878 Lipids + 0.287644 Protein + 0.0223591 RNA + 108 ATP + 108 H2O + Cofactors and small molecules -> 108 H+ + 108 Phosphate + 108 ADP + Biomass in the cytosol. Derived Biomass composition time=16.9. Macros g_gcdw, others mmol_gcdw, no gene assigned. Closed in the default model.
- 0.633736 Carbohydrates + 0.00108984 DNA + 0.0765712 Lipids + 0.27051 Protein + 0.018093 RNA + 108 ATP + 108 H2O + Cofactors and small molecules -> 108 H+ + 108 Phosphate + 108 ADP + Biomass in the cytosol. Derived Biomass composition time=19.9. Macros g_gcdw, others mmol_gcdw, no gene assigned. Closed in the default model.
- 0.645384 Carbohydrates + 0.000720159 DNA + 0.0943922 Lipids + 0.246128 Protein + 0.013376 RNA + 108 ATP + 108 H2O + Cofactors and small molecules -> 108 H+ + 108 Phosphate + 108 ADP + Biomass in the cytosol. Derived Biomass composition time=23.9. Macros g_gcdw, others mmol_gcdw, no gene assigned. Closed in the default model.
- 0.687174 Carbohydrates + 0.000421273 DNA + 0.103827 Lipids + 0.199818 Protein + 0.00875931 RNA + 108 ATP + 108 H2O + Cofactors and small molecules -> 108 H+ + 108 Phosphate + 108 ADP + Biomass in the cytosol. Derived Biomass composition time=27.9. Macros g_gcdw, others mmol_gcdw, no gene assigned. Closed in the default model.
- 0.533936 Carbohydrates + 0.00806401 DNA + 0.0313954 Lipids + 0.372905 Protein + 0.0537001 RNA + 108 ATP + 108 H2O + Cofactors and small molecules -> 108 H+ + 108 Phosphate + 108 ADP + Biomass in the cytosol. Derived Biomass composition time=C0.1. Macros g_gcdw, others mmol_gcdw, no gene assigned. Closed in the default model.
- 0.614736 Carbohydrates + 0.00451158 DNA + 0.0363971 Lipids + 0.305244 Protein + 0.0391107 RNA + 108 ATP + 108 H2O + Cofactors and small molecules -> 108 H+ + 108 Phosphate + 108 ADP + Biomass in the cytosol. Interpolated Biomass composition time=27.9. Macros g_gcdw, others mmol_gcdw, no gene assigned. Closed in the default model.
- 0.614354 Carbohydrates + 0.00460362 DNA + 0.0329953 Lipids + 0.308401 Protein + 0.0396458 RNA + 108 ATP + 108 H2O + Cofactors and small molecules -> 108 H+ + 108 Phosphate + 108 ADP + Biomass in the cytosol. Interpolated Biomass composition time=23.9. Macros g_gcdw, others mmol_gcdw, no gene assigned. Closed in the default model.
- 0.612903 Carbohydrates + 0.00470779 DNA + 0.0297093 Lipids + 0.312393 Protein + 0.0402872 RNA + 108 ATP + 108 H2O + Cofactors and small molecules -> 108 H+ + 108 Phosphate + 108 ADP + Biomass in the cytosol. Interpolated Biomass composition time=19.9. Macros g_gcdw, others mmol_gcdw, no gene assigned. Closed in the default model.
- 0.615789 Carbohydrates + 0.0047371 DNA + 0.0269591 Lipids + 0.312163 Protein + 0.0403519 RNA + 108 ATP + 108 H2O + Cofactors and small molecules -> 108 H+ + 108 Phosphate + 108 ADP + Biomass in the cytosol. Interpolated Biomass composition time=16.9. Macros g_gcdw, others mmol_gcdw, no gene assigned. Closed in the default model.
- 0.618595 Carbohydrates + 0.0047656 DNA + 0.0242851 Lipids + 0.31194 Protein + 0.0404148 RNA + 108 ATP + 108 H2O + Cofactors and small molecules -> 108 H+ + 108 Phosphate + 108 ADP + Biomass in the cytosol. Interpolated Biomass composition time=13.9. Macros g_gcdw, others mmol_gcdw, no gene assigned. Closed in the default model.
- 0.619018 Carbohydrates + 0.00513657 DNA + 0.0230279 Lipids + 0.311795 Protein + 0.0410226 RNA + 108 ATP + 108 H2O + Cofactors and small molecules -> 108 H+ + 108 Phosphate + 108 ADP + Biomass in the cytosol. Interpolated Biomass composition time=9.9. Macros g_gcdw, others mmol_gcdw, no gene assigned. Closed in the default model.
- 0.615678 Carbohydrates + 0.00536952 DNA + 0.0226153 Lipids + 0.314629 Protein + 0.0417082 RNA + 108 ATP + 108 H2O + Cofactors and small molecules -> 108 H+ + 108 Phosphate + 108 ADP + Biomass in the cytosol. Interpolated Biomass composition time=7.9. Macros g_gcdw, others mmol_gcdw, no gene assigned. Closed in the default model.
- 0.61221 Carbohydrates + 0.00561146 DNA + 0.0221868 Lipids + 0.317572 Protein + 0.0424202 RNA + 108 ATP + 108 H2O + Cofactors and small molecules -> 108 H+ + 108 Phosphate + 108 ADP + Biomass in the cytosol. Interpolated Biomass composition time=5.9. Macros g_gcdw, others mmol_gcdw, no gene assigned. Closed in the default model.
- 0.614705 Carbohydrates + 0.00708087 DNA + 0.0203155 Lipids + 0.315466 Protein + 0.0424334 RNA + 108 ATP + 108 H2O + Cofactors and small molecules -> 108 H+ + 108 Phosphate + 108 ADP + Biomass in the cytosol. Interpolated Biomass composition time=1.9. Macros g_gcdw, others mmol_gcdw, no gene assigned. Closed in the default model.
- 0.604822 Carbohydrates + 0.00761845 DNA + 0.0204279 Lipids + 0.323542 Protein + 0.0435895 RNA + 108 ATP + 108 H2O + Cofactors and small molecules -> 108 H+ + 108 Phosphate + 108 ADP + Biomass in the cytosol. Interpolated Biomass composition time=0.9. Macros g_gcdw, others mmol_gcdw, no gene assigned. Closed in the default model.
- 0.603589 Carbohydrates + 0.00799529 DNA + 0.0200862 Lipids + 0.324537 Protein + 0.0437926 RNA + 108 ATP + 108 H2O + Cofactors and small molecules -> 108 H+ + 108 Phosphate + 108 ADP + Biomass in the cytosol. Interpolated Biomass composition time=0.0. Macros g_gcdw, others mmol_gcdw, no gene assigned. Closed in the default model.
- 0.533936 Carbohydrates + 0.00806401 DNA + 0.0313954 Lipids + 0.372905 Protein + 0.0537001 RNA + 108 ATP + 108 H2O + Cofactors and small molecules -> 108 H+ + 108 Phosphate + 108 ADP + Biomass in the cytosol. Interpolated Biomass composition time=C0.1. Macros g_gcdw, others mmol_gcdw, no gene assigned. Closed in the default model.
- 0.616451 Carbohydrates + 0.00430123 DNA + 0.0349921 Lipids + 0.307008 Protein + 0.0372478 RNA + 108 ATP + 108 H2O + Cofactors and small molecules -> 108 H+ + 108 Phosphate + 108 ADP + Biomass in the cytosol. Fitted Biomass composition time=27.9. Macros g_gcdw, others mmol_gcdw, no gene assigned. Closed in the default model.
- 0.615304 Carbohydrates + 0.00443046 DNA + 0.0325857 Lipids + 0.309537 Protein + 0.0381432 RNA + 108 ATP + 108 H2O + Cofactors and small molecules -> 108 H+ + 108 Phosphate + 108 ADP + Biomass in the cytosol. Fitted Biomass composition time=23.9. Macros g_gcdw, others mmol_gcdw, no gene assigned. Closed in the default model.
- 0.615936 Carbohydrates + 0.0045763 DNA + 0.0299714 Lipids + 0.310493 Protein + 0.0390226 RNA + 108 ATP + 108 H2O + Cofactors and small molecules -> 108 H+ + 108 Phosphate + 108 ADP + Biomass in the cytosol. Fitted Biomass composition time=19.9. Macros g_gcdw, others mmol_gcdw, no gene assigned. Closed in the default model.
- 0.617107 Carbohydrates + 0.00471068 DNA + 0.0279325 Lipids + 0.310523 Protein + 0.0397271 RNA + 108 ATP + 108 H2O + Cofactors and small molecules -> 108 H+ + 108 Phosphate + 108 ADP + Biomass in the cytosol. Fitted Biomass composition time=16.9. Macros g_gcdw, others mmol_gcdw, no gene assigned. Closed in the default model.
- 0.618545 Carbohydrates + 0.00487872 DNA + 0.0258873 Lipids + 0.310195 Protein + 0.040494 RNA + 108 ATP + 108 H2O + Cofactors and small molecules -> 108 H+ + 108 Phosphate + 108 ADP + Biomass in the cytosol. Fitted Biomass composition time=13.9. Macros g_gcdw, others mmol_gcdw, no gene assigned. Closed in the default model.
- 0.620449 Carbohydrates + 0.00518944 DNA + 0.0231862 Lipids + 0.309536 Protein + 0.0416397 RNA + 108 ATP + 108 H2O + Cofactors and small molecules -> 108 H+ + 108 Phosphate + 108 ADP + Biomass in the cytosol. Fitted Biomass composition time=9.9. Macros g_gcdw, others mmol_gcdw, no gene assigned. Closed in the default model.
- 0.621151 Carbohydrates + 0.00539942 DNA + 0.0219118 Lipids + 0.309296 Protein + 0.042241 RNA + 108 ATP + 108 H2O + Cofactors and small molecules -> 108 H+ + 108 Phosphate + 108 ADP + Biomass in the cytosol. Fitted Biomass composition time=7.9. Macros g_gcdw, others mmol_gcdw, no gene assigned. Closed in the default model.
- 0.621416 Carbohydrates + 0.00567779 DNA + 0.020705 Lipids + 0.309349 Protein + 0.0428523 RNA + 108 ATP + 108 H2O + Cofactors and small molecules -> 108 H+ + 108 Phosphate + 108 ADP + Biomass in the cytosol. Fitted Biomass composition time=5.9. Macros g_gcdw, others mmol_gcdw, no gene assigned. Closed in the default model.
- 0.616842 Carbohydrates + 0.00671098 DNA + 0.0191569 Lipids + 0.313446 Protein + 0.0438442 RNA + 108 ATP + 108 H2O + Cofactors and small molecules -> 108 H+ + 108 Phosphate + 108 ADP + Biomass in the cytosol. Fitted Biomass composition time=1.9. Macros g_gcdw, others mmol_gcdw, no gene assigned. Closed in the default model.
- 0.612298 Carbohydrates + 0.00722481 DNA + 0.0193328 Lipids + 0.31723 Protein + 0.0439349 RNA + 108 ATP + 108 H2O + Cofactors and small molecules -> 108 H+ + 108 Phosphate + 108 ADP + Biomass in the cytosol. Fitted Biomass composition time=0.9. Macros g_gcdw, others mmol_gcdw, no gene assigned. Closed in the default model.
- 0.603589 Carbohydrates + 0.00799529 DNA + 0.0200862 Lipids + 0.324537 Protein + 0.0437926 RNA + 108 ATP + 108 H2O + Cofactors and small molecules -> 108 H+ + 108 Phosphate + 108 ADP + Biomass in the cytosol. Fitted Biomass composition time=0.0. Macros g_gcdw, others mmol_gcdw, no gene assigned. Closed in the default model.
- 0.533936 Carbohydrates + 0.00806401 DNA + 0.0313954 Lipids + 0.372905 Protein + 0.0537001 RNA + 108 ATP + 108 H2O + Cofactors and small molecules -> 108 H+ + 108 Phosphate + 108 ADP + Biomass in the cytosol. Fitted Biomass composition time=C0.1. Macros g_gcdw, others mmol_gcdw, no gene assigned. Closed in the default model.
- 3.59856 1,3-beta-D-Glucan + 0.501065 Trehalose + 0.730092 Mannan + 0.598879 Glycogen + 0.145647 Chitin (monomer) -> Carbohydrates in the cytosol. Derived Carbohydrate composition time=0.0 mmol/g carbohydrate, no gene assigned. Closed in the default model.
- 0.0679465 triglyceride, yeast-specific + 0.0271699 Phosphatidylglycerol, yeast-specific + 0.372146 phosphatidylethanolamine, yeast-specific + 0.335029 Phosphatidylcholine, yeast-specific + 0.0332167 phosphatidylserine, yeast-specific + 0.00695094 1-Acyl-sn-glycerol-3-phosphocholine, yeast-specific + 0.0236412 ergosterol ester, yeast-specific + 0.613759 Ergosterol + 4.7757e-05 Average mannose-(inositol-P)2-ceramide + 0.00120924 Average Inositol phosphorylceramide + 0.000855173 Average glucosylceramide + 0.00213297 Average ceramide + 0.101119 phosphatidyl-1D-myo-inositol, yeast-specific + 0.0165131 1,2-Diacylglycerol, yeast-specific + 0.000232868 average mannose-inositol phosphorylceramide -> Lipids in the cytosol. Derived Lipid composition time=0.0 mmol/g lipid, no gene assigned. Closed in the default model.
- 0.365507 L-Valine + 0.217106 L-Tyrosine + 0.217106 L-Tryptophan + 0.443269 L-Threonine + 0.534219 L-Serine + 0.390329 L-Proline + 0.241083 L-Phenylalanine + 0.109651 L-Methionine + 0.542628 Glycine + 0.534533 L-Lysine + 0.293743 L-Isoleucine + 0.181928 L-Histidine + 0.88624 L-Glutamine + 0.88624 L-Glutamate + 0.108021 L-Cysteine + 0.398968 L-Aspartate + 0.398968 L-Asparagine + 0.726147 L-Arginine + 0.501703 L-Leucine + 0.709828 L-Alanine -> Protein in the cytosol. Derived Protein composition time=0.9 mmol/g protein, no gene assigned. Closed in the default model.
- 2.2388 1,3-beta-D-Glucan + 1.11754 Trehalose + 0.655433 Mannan + 0.750514 Glycogen + 0.130753 Chitin (monomer) -> Carbohydrates in the cytosol. Derived Carbohydrate composition time=0.9 mmol/g carbohydrate, no gene assigned. Closed in the default model.
- 0.0113207 zymosterol ester, yeast-specific + 0.0776249 triglyceride, yeast-specific + 0.021306 Phosphatidylglycerol, yeast-specific + 0.385744 phosphatidylethanolamine, yeast-specific + 0.315811 Phosphatidylcholine, yeast-specific + 0.0344703 phosphatidylserine, yeast-specific + 0.0107943 1-Acyl-sn-glycerol-3-phosphocholine, yeast-specific + 0.0506527 ergosterol ester, yeast-specific + 0.455738 Ergosterol + 1.0813e-05 Average mannose-(inositol-P)2-ceramide + 0.000273792 Average Inositol phosphorylceramide + 0.000193625 Average glucosylceramide + 0.00244812 Average ceramide + 0.118406 phosphatidyl-1D-myo-inositol, yeast-specific + 0.0532845 1,2-Diacylglycerol, yeast-specific + 5.27255e-05 average mannose-inositol phosphorylceramide -> Lipids in the cytosol. Derived Lipid composition time=0.9 mmol/g lipid, no gene assigned. Closed in the default model.
- 0.377194 L-Valine + 0.219102 L-Tyrosine + 0.219102 L-Tryptophan + 0.459646 L-Threonine + 0.547516 L-Serine + 0.396924 L-Proline + 0.247031 L-Phenylalanine + 0.110166 L-Methionine + 0.555374 Glycine + 0.549915 L-Lysine + 0.302144 L-Isoleucine + 0.18766 L-Histidine + 0.818541 L-Glutamine + 0.818541 L-Glutamate + 0.110258 L-Cysteine + 0.412911 L-Aspartate + 0.412911 L-Asparagine + 0.732549 L-Arginine + 0.516825 L-Leucine + 0.718121 L-Alanine -> Protein in the cytosol. Derived Protein composition time=1.9 mmol/g protein, no gene assigned. Closed in the default model.
- 2.40691 1,3-beta-D-Glucan + 1.03386 Trehalose + 0.670866 Mannan + 0.739782 Glycogen + 0.133832 Chitin (monomer) -> Carbohydrates in the cytosol. Derived Carbohydrate composition time=1.9 mmol/g carbohydrate, no gene assigned. Closed in the default model.
- 0.0115593 zymosterol ester, yeast-specific + 0.0792611 triglyceride, yeast-specific + 0.0217069 Phosphatidylglycerol, yeast-specific + 0.383886 phosphatidylethanolamine, yeast-specific + 0.309038 Phosphatidylcholine, yeast-specific + 0.0341618 phosphatidylserine, yeast-specific + 0.0107963 1-Acyl-sn-glycerol-3-phosphocholine, yeast-specific + 0.0517203 ergosterol ester, yeast-specific + 0.465341 Ergosterol + 1.10409e-05 Average mannose-(inositol-P)2-ceramide + 0.000279563 Average Inositol phosphorylceramide + 0.000197707 Average glucosylceramide + 0.00249972 Average ceramide + 0.118091 phosphatidyl-1D-myo-inositol, yeast-specific + 0.0544078 1,2-Diacylglycerol, yeast-specific + 5.38368e-05 average mannose-inositol phosphorylceramide -> Lipids in the cytosol. Derived Lipid composition time=1.9 mmol/g lipid, no gene assigned. Closed in the default model.
- 0.423469 L-Valine + 0.223526 L-Tyrosine + 0.223526 L-Tryptophan + 0.526785 L-Threonine + 0.596791 L-Serine + 0.418362 L-Proline + 0.269016 L-Phenylalanine + 0.110257 L-Methionine + 0.601816 Glycine + 0.609217 L-Lysine + 0.33448 L-Isoleucine + 0.21027 L-Histidine + 0.571032 L-Glutamine + 0.571032 L-Glutamate + 0.11809 L-Cysteine + 0.469324 L-Aspartate + 0.469324 L-Asparagine + 0.746137 L-Arginine + 0.575827 L-Leucine + 0.7404 L-Alanine -> Protein in the cytosol. Derived Protein composition time=5.9 mmol/g protein, no gene assigned. Closed in the default model.
- 3.18808 1,3-beta-D-Glucan + 0.718929 Trehalose + 0.719765 Mannan + 0.562337 Glycogen + 0.143586 Chitin (monomer) -> Carbohydrates in the cytosol. Derived Carbohydrate composition time=5.9 mmol/g carbohydrate, no gene assigned. Closed in the default model.
- 0.0126021 zymosterol ester, yeast-specific + 0.0864123 triglyceride, yeast-specific + 0.0234414 Phosphatidylglycerol, yeast-specific + 0.374861 phosphatidylethanolamine, yeast-specific + 0.280733 Phosphatidylcholine, yeast-specific + 0.0327688 phosphatidylserine, yeast-specific + 0.0107713 1-Acyl-sn-glycerol-3-phosphocholine, yeast-specific + 0.056386 ergosterol ester, yeast-specific + 0.507312 Ergosterol + 1.2037e-05 Average mannose-(inositol-P)2-ceramide + 0.000304785 Average Inositol phosphorylceramide + 0.000215545 Average glucosylceramide + 0.00272525 Average ceramide + 0.116389 phosphatidyl-1D-myo-inositol, yeast-specific + 0.0593173 1,2-Diacylglycerol, yeast-specific + 5.86938e-05 average mannose-inositol phosphorylceramide -> Lipids in the cytosol. Derived Lipid composition time=5.9 mmol/g lipid, no gene assigned. Closed in the default model.
- 0.444287 L-Valine + 0.223498 L-Tyrosine + 0.223498 L-Tryptophan + 0.558438 L-Threonine + 0.616901 L-Serine + 0.425223 L-Proline + 0.277952 L-Phenylalanine + 0.109187 L-Methionine + 0.620265 Glycine + 0.634905 L-Lysine + 0.348454 L-Isoleucine + 0.220389 L-Histidine + 0.471681 L-Glutamine + 0.471681 L-Glutamate + 0.120998 L-Cysteine + 0.495459 L-Aspartate + 0.495459 L-Asparagine + 0.745442 L-Arginine + 0.601826 L-Leucine + 0.744249 L-Alanine -> Protein in the cytosol. Derived Protein composition time=7.9 mmol/g protein, no gene assigned. Closed in the default model.
- 3.61954 1,3-beta-D-Glucan + 0.590425 Trehalose + 0.735058 Mannan + 0.383041 Glycogen + 0.146637 Chitin (monomer) -> Carbohydrates in the cytosol. Derived Carbohydrate composition time=7.9 mmol/g carbohydrate, no gene assigned. Closed in the default model.
- 0.0131363 zymosterol ester, yeast-specific + 0.090076 triglyceride, yeast-specific + 0.0243188 Phosphatidylglycerol, yeast-specific + 0.369706 phosphatidylethanolamine, yeast-specific + 0.266996 Phosphatidylcholine, yeast-specific + 0.0320296 phosphatidylserine, yeast-specific + 0.0107385 1-Acyl-sn-glycerol-3-phosphocholine, yeast-specific + 0.0587764 ergosterol ester, yeast-specific + 0.528813 Ergosterol + 1.25473e-05 Average mannose-(inositol-P)2-ceramide + 0.000317707 Average Inositol phosphorylceramide + 0.000224684 Average glucosylceramide + 0.0028408 Average ceramide + 0.115324 phosphatidyl-1D-myo-inositol, yeast-specific + 0.0618326 1,2-Diacylglycerol, yeast-specific + 6.11821e-05 average mannose-inositol phosphorylceramide -> Lipids in the cytosol. Derived Lipid composition time=7.9 mmol/g lipid, no gene assigned. Closed in the default model.
- 0.463136 L-Valine + 0.222256 L-Tyrosine + 0.222256 L-Tryptophan + 0.588067 L-Threonine + 0.633789 L-Serine + 0.429702 L-Proline + 0.285432 L-Phenylalanine + 0.107561 L-Methionine + 0.635407 Glycine + 0.657519 L-Lysine + 0.360734 L-Isoleucine + 0.229518 L-Histidine + 0.389028 L-Glutamine + 0.389028 L-Glutamate + 0.123241 L-Cysteine + 0.519626 L-Aspartate + 0.519626 L-Asparagine + 0.740713 L-Arginine + 0.625011 L-Leucine + 0.743972 L-Alanine -> Protein in the cytosol. Derived Protein composition time=9.9 mmol/g protein, no gene assigned. Closed in the default model.
- 4.06929 1,3-beta-D-Glucan + 0.483374 Trehalose + 0.744974 Mannan + 0.146889 Glycogen + 0.148615 Chitin (monomer) -> Carbohydrates in the cytosol. Derived Carbohydrate composition time=9.9 mmol/g carbohydrate, no gene assigned. Closed in the default model.
- 0.0136648 zymosterol ester, yeast-specific + 0.0936998 triglyceride, yeast-specific + 0.0251791 Phosphatidylglycerol, yeast-specific + 0.364279 phosphatidylethanolamine, yeast-specific + 0.253882 Phosphatidylcholine, yeast-specific + 0.0312835 phosphatidylserine, yeast-specific + 0.0106933 1-Acyl-sn-glycerol-3-phosphocholine, yeast-specific + 0.0611407 ergosterol ester, yeast-specific + 0.55008 Ergosterol + 1.3052e-05 Average mannose-(inositol-P)2-ceramide + 0.000330487 Average Inositol phosphorylceramide + 0.000233724 Average glucosylceramide + 0.00295508 Average ceramide + 0.114151 phosphatidyl-1D-myo-inositol, yeast-specific + 0.0643205 1,2-Diacylglycerol, yeast-specific + 6.36433e-05 average mannose-inositol phosphorylceramide -> Lipids in the cytosol. Derived Lipid composition time=9.9 mmol/g lipid, no gene assigned. Closed in the default model.
- 0.49697 L-Valine + 0.216827 L-Tyrosine + 0.216827 L-Tryptophan + 0.644103 L-Threonine + 0.660392 L-Serine + 0.433031 L-Proline + 0.29714 L-Phenylalanine + 0.102952 L-Methionine + 0.658226 Glycine + 0.696274 L-Lysine + 0.381715 L-Isoleucine + 0.245805 L-Histidine + 0.260038 L-Glutamine + 0.260038 L-Glutamate + 0.126192 L-Cysteine + 0.564473 L-Aspartate + 0.564473 L-Asparagine + 0.721466 L-Arginine + 0.665607 L-Leucine + 0.733468 L-Alanine -> Protein in the cytosol. Derived Protein composition time=13.9 mmol/g protein, no gene assigned. Closed in the default model.